Glycerophospholipid metabolism in Escherichia coli 1357 (part 1 of 2)
Subsystem of AGORA2 Escherichia coli 1357, a genome-scale metabolic model of Escherichia coli 1357, version 2.01. It holds 191 reactions and 29 genes.

reaction | equation | compartment | EC | gene rule | PMID
14-methyl-hexa-decanoyl-ACP[acyl-carrier-protein] transferase | 14-methyl-hexa-decanoyl-ACP + CoA ⇌ acyl carrier protein + fa12coa,Anteiso-C17:0 CoA Anteisoheptadecanoyl-CoA | cytosol | 2.3.1.180 | ECOK1357_RS18625 | -
2-methylbutanoyl-CoA[acyl-carrier-protein] transferase | 2-methylbutanoyl-CoA(4-) + acyl carrier protein ⇌ 2-methylbutanoyl-ACP,2-methylbutyryl-ACP + CoA | cytosol | 2.3.1.180 | ECOK1357_RS18625 | -
12-methyl-tetra-decanoyl-ACP[acyl-carrier-protein] transferase | 12-methyl-tetra-decanoyl-ACP + CoA ⇌ acyl carrier protein + fa4coa,Anteiso-C15:0 CoA Anteisopentadecanoyl-CoA | cytosol | 2.3.1.180 | ECOK1357_RS18625 | -
2-methylpropionyl-CoA[acyl-carrier-protein] transferase | acyl carrier protein + isobutyryl-CoA(4-) ⇌ 2-methylpropionyl-ACP,isobutyryl-ACP + CoA | cytosol | 2.3.1.180 | ECOK1357_RS18625 | -
14-methyl-pentadecanoyl-ACP[acyl-carrier-protein] transferase | 14-methyl-pentadecanoyl-ACP + CoA ⇌ acyl carrier protein + fa6coa,Iso-C16:0 CoA Isohexadecanoyl-CoA | cytosol | 2.3.1.180 | ECOK1357_RS18625 | -
15-methyl-hexa-decanoyl-ACP[acyl-carrier-protein] transferase | 15-methyl-hexa-decanoyl-ACP + CoA ⇌ acyl carrier protein + fa11coa, Iso-C17:0 CoA Isoheptadecanoyl-CoA | cytosol | 2.3.1.180 | ECOK1357_RS18625 | -
13-methyl-tetra-decanoyl-ACP[acyl-carrier-protein] transferase | 13-methyl-tetra-decanoyl-ACP + CoA ⇌ acyl carrier protein + fa3coa,Iso-C15:0 CoA Isopentadecanoyl-CoA | cytosol | 2.3.1.180 | ECOK1357_RS18625 | -
12-methyl-tridecanoyl-ACP[acyl-carrier-protein] transferase | 12-methyl-tridecanoyl-ACP + CoA ⇌ acyl carrier protein + fa1coa,Iso-C14:0 CoA Isotetradecanoyl-CoA | cytosol | 2.3.1.180 | ECOK1357_RS18625 | -
3-methylbutanoyl-CoA[acyl-carrier-protein] transferase | acyl carrier protein + Isovaleryl-CoA ⇌ 3-methylbutanoyl-ACP,isovaleryl-ACP + CoA | cytosol | 2.3.1.180 | ECOK1357_RS18625 | -
hexadecanoyl-ACP[acyl-carrier-protein] transferase | CoA + Palmitoyl-ACP (n-C16:0ACP) ⇌ acyl carrier protein + Palmitoyl-CoA (n-C16:0CoA) | cytosol | 2.3.1.180 | ECOK1357_RS18625 | -
stearyl-ACP[acyl-carrier-protein] transferase | CoA + Octadecanoyl-ACP (n-C18:0ACP) ⇌ acyl carrier protein + Stearoyl-CoA (n-C18:0CoA) | cytosol | 2.3.1.180 | ECOK1357_RS18625 | -
tetradecanoyl-ACP[acyl-carrier-protein] transferase | CoA + Myristoyl-ACP (n-C14:0ACP) ⇌ acyl carrier protein + Tetradecanoyl-CoA (n-C14:0CoA) | cytosol | 2.3.1.180 | ECOK1357_RS18625 | -
myristoyl-1-acylglycerol-3-phosphate O-acyltransferase | 1-tetradecanoyl-sn-glycerol 3-phosphate + Tetradecanoyl-CoA (n-C14:0CoA) → CoA + 1,2-ditetradecanoyl-sn-glycerol 3-phosphate | cytosol | 2.3.1.51 | ECOK1357_RS08685 | -
CDP-diacylglycerol synthetase (n-C14:0) | CTP + H+ + 1,2-ditetradecanoyl-sn-glycerol 3-phosphate → CDP-1,2-ditetradecanoylglycerol + Diphosphate | cytosol | 2.7.7.41 | ECOK1357_RS20105 or ECOK1357_RS01345 | -
CDP-Diacylglycerol pyrophostatase (n-C14:0) | CDP-1,2-ditetradecanoylglycerol + H2O → CMP + 2 H+ + 1,2-ditetradecanoyl-sn-glycerol 3-phosphate | cytosol | 3.6.1.26 | ECOK1357_RS04475 | -
Phosphatidylglycerol synthase (n-C14:0) | CDP-1,2-ditetradecanoylglycerol + Glycerol 3-phosphate → CMP + H+ + Phosphatidylglycerophosphate (ditetradecanoyl, n-C14:0) | cytosol | 2.7.8.5 | ECOK1357_RS22690 or ECOK1357_RS20100 | -
phosphatidylglycerol phosphate phosphatase (n-C14:0) | H2O + Phosphatidylglycerophosphate (ditetradecanoyl, n-C14:0) → Phosphatidylglycerol (ditetradecanoyl, n-C14:0) + phosphate | cytosol | 3.1.3.27 | ECOK1357_RS15280 or ECOK1357_RS19630 | -
myristoyl-cardiolipin synthase | 2 Phosphatidylglycerol (ditetradecanoyl, n-C14:0) ⇌ cardiolipin (tetratetradecanoyl, n-C14:0) + Glycerol | cytosol | 2.7.8.- | ECOK1357_RS19485 or ECOK1357_RS16975 | -
palmitoyl-cardiolipin synthase | 2 Phosphatidylglycerol (dihexadecanoyl, n-C16:0) ⇌ cardiolipin (tetrahexadecanoyl, n-C16:0) + Glycerol | cytosol | 2.7.8.- | ECOK1357_RS16975 or ECOK1357_RS19485 | -
stearoyl-cardiolipin synthase | 2 Phosphatidylglycerol (dioctadecanoyl, n-C18:0) ⇌ cardiolipin (tetraoctadecanoyl, n-C18:0) + Glycerol | cytosol | 2.7.8.- | ECOK1357_RS19485 or ECOK1357_RS16975 | -
anteisopentadecanoyl-cardiolipin synthase | 2 Phosphatidylglycerol (12-methyl-tetradecanoyl, anteiso-C15) ⇌ cardiolipin (12-methyl-tetradecanoyl, anteiso-C15) + Glycerol | cytosol | 2.7.8.- | ECOK1357_RS19485 or ECOK1357_RS16975 | -
anteisoheptadecanoyl-cardiolipin synthase | 2 Phosphatidylglycerol (14-methyl-hexadecanoyl, anteiso-C17) ⇌ cardiolipin (14-methyl-hexadecanoyl, anteiso-C17) + Glycerol | cytosol | 2.7.8.- | ECOK1357_RS19485 or ECOK1357_RS16975 | -
isotetradecanoyl-cardiolipin synthase | 2 Phosphatidylglycerol (12-methyltridecanoyl, iso-C14) ⇌ cardiolipin (12-methyl-tridecanoyl, iso-C14) + Glycerol | cytosol | 2.7.8.- | ECOK1357_RS19485 or ECOK1357_RS16975 | -
isopentadecanoyl-cardiolipin synthase | 2 Phosphatidylglycerol (13-methyltetradecanoyl, iso-C15) ⇌ cardiolipin (13-methyl-tetradecanoyl, iso-C15) + Glycerol | cytosol | 2.7.8.- | ECOK1357_RS16975 or ECOK1357_RS19485 | -
isohexadecanoyl-cardiolipin synthase | 2 Phosphatidylglycerol (14-methylpentadecanoyl, iso-C16) ⇌ cardiolipin (14-methyl-pentadecanoyl, iso-C16) + Glycerol | cytosol | 2.7.8.- | ECOK1357_RS19485 or ECOK1357_RS16975 | -
isoheptadecanoyl-cardiolipin synthase | 2 Phosphatidylglycerol (15-methyl-hexadecanoyl, iso-C17) ⇌ cardiolipin (15-methyl-hexadecanoyl, iso-C17) + Glycerol | cytosol | 2.7.8.- | ECOK1357_RS19485 or ECOK1357_RS16975 | -
Glycerol dehydrogenase | Glycerol + NAD+ → glycerone + H+ + NADH | cytosol | 1.1.1.6 | ECOK1357_RS16080 or ECOK1357_RS04335 | -
Glycerol Kinase | ATP + Glycerol → ADP + Glycerol 3-phosphate + H+ | cytosol | 2.7.1.30 | ECOK1357_RS04435 | -
glycerol-3-phosphate acyltransferase (C12:0) | Dodecanoyl-ACP (n-C12:0ACP) + Glycerol 3-phosphate → 1-acyl-sn-glycerol 3-phosphate(2-) + acyl carrier protein | cytosol | 2.3.1.15 | ECOK1357_RS03835 or (ECOK1357_RS18615 and ECOK1357_RS08510) | -
1-tetradecanoyl-sn-glycerol 3-phosphate O-acyltransferase (n-C12:0) | 1-acyl-sn-glycerol 3-phosphate(2-) + Dodecanoyl-ACP (n-C12:0ACP) → acyl carrier protein + 1,2-didodecanoyl-sn-glycerol 3-phosphate | cytosol | 2.3.1.51 | ECOK1357_RS08685 | -
CDP-diacylglycerol synthetase (n-C12:0) | CTP + H+ + 1,2-didodecanoyl-sn-glycerol 3-phosphate → CDP-1,2-didodecanoylglycerol + Diphosphate | cytosol | 2.7.7.41 | ECOK1357_RS20105 or ECOK1357_RS01345 | -
CDP-Diacylglycerol pyrophostatase (n-C12:0) | CDP-1,2-didodecanoylglycerol + H2O → CMP + 2 H+ + 1,2-didodecanoyl-sn-glycerol 3-phosphate | cytosol | 3.6.1.26 | ECOK1357_RS04475 | -
Phosphatidylglycerol synthase (n-C12:0) | CDP-1,2-didodecanoylglycerol + Glycerol 3-phosphate → CMP + H+ + Phosphatidylglycerophosphate (didodecanoyl, n-C12:0) | cytosol | 2.7.8.5 | ECOK1357_RS20100 or ECOK1357_RS22690 | -
phosphatidylglycerol phosphate phosphatase (n-C14:0) | H2O + Phosphatidylglycerophosphate (didodecanoyl, n-C12:0) → Phosphatidylglycerol (didodecanoyl, n-C12:0) + phosphate | cytosol | 3.1.3.27 | ECOK1357_RS15280 or ECOK1357_RS19630 | -
Phosphatidylserine syntase (n-C12:0) | CDP-1,2-didodecanoylglycerol + L-serine → CMP + H+ + phosphatidylserine (didodecanoyl, n-C12:0) | cytosol | 2.7.8.8 | ECOK1357_RS14435 | -
Phosphatidylserine decarboxylase (n-C12:0) | H+ + phosphatidylserine (didodecanoyl, n-C12:0) → CO2 + phosphatidylethanolamine (didodecanoyl, n-C12:0) | cytosol | 4.1.1.65 | ECOK1357_RS03275 | -
Lysophospholipase L1 (2-acylglycerophosphotidate, n-C12:0) | 1-acyl-sn-glycerol 3-phosphate(2-) + H2O → laurate + Glycerol 3-phosphate + H+ | cytosol | 3.1.1.5 | ECOK1357_RS04960 | -
glycerol-3-phosphate acyltransferase (C14:0) | Glycerol 3-phosphate + Myristoyl-ACP (n-C14:0ACP) → 1-tetradecanoyl-sn-glycerol 3-phosphate + acyl carrier protein | cytosol | 2.3.1.15 | ECOK1357_RS03835 or (ECOK1357_RS18615 and ECOK1357_RS08510) | -
1-tetradecanoyl-sn-glycerol 3-phosphate O-acyltransferase (n-C14:0) | 1-tetradecanoyl-sn-glycerol 3-phosphate + Myristoyl-ACP (n-C14:0ACP) → acyl carrier protein + 1,2-ditetradecanoyl-sn-glycerol 3-phosphate | cytosol | 2.3.1.51 | ECOK1357_RS08685 | -
Lysophospholipase L1 (2-acylglycerophosphotidate, n-C14:0) | 1-tetradecanoyl-sn-glycerol 3-phosphate + H2O → Glycerol 3-phosphate + H+ + tetradecanoate (n-C14:0) | cytosol | 3.1.1.5 | ECOK1357_RS04960 | -
glycerol-3-phosphate acyltransferase (C14:1) | Glycerol 3-phosphate + cis-tetradec-7-enoyl-[acyl-carrier protein] (n-C14:1) → 1-tetradec-7-enoyl-sn-glycerol 3-phosphate + acyl carrier protein | cytosol | 2.3.1.15 | ECOK1357_RS03835 or (ECOK1357_RS08510 and ECOK1357_RS18615) | -
1-tetradec-7-enoyl-sn-glycerol 3-phosphate O-acyltransferase (n-C14:1) | 1-tetradec-7-enoyl-sn-glycerol 3-phosphate + cis-tetradec-7-enoyl-[acyl-carrier protein] (n-C14:1) → acyl carrier protein + 1,2-ditetradec-7-enoyl-sn-glycerol 3-phosphate | cytosol | 2.3.1.51 | ECOK1357_RS08685 | -
CDP-diacylglycerol synthetase (n-C14:1) | CTP + H+ + 1,2-ditetradec-7-enoyl-sn-glycerol 3-phosphate → CDP-1,2-ditetradec-7-enoylglycerol + Diphosphate | cytosol | 2.7.7.41 | ECOK1357_RS20105 or ECOK1357_RS01345 | -
CDP-Diacylglycerol pyrophostatase (n-C14:1) | CDP-1,2-ditetradec-7-enoylglycerol + H2O → CMP + 2 H+ + 1,2-ditetradec-7-enoyl-sn-glycerol 3-phosphate | cytosol | 3.6.1.26 | ECOK1357_RS04475 | -
Phosphatidylglycerol synthase (n-C14:1) | CDP-1,2-ditetradec-7-enoylglycerol + Glycerol 3-phosphate → CMP + H+ + Phosphatidylglycerophosphate (ditetradec-7-enoyl, n-C14:1) | cytosol | 2.7.8.5 | ECOK1357_RS22690 or ECOK1357_RS20100 | -
phosphatidylglycerol phosphate phosphatase (n-C14:1) | H2O + Phosphatidylglycerophosphate (ditetradec-7-enoyl, n-C14:1) → Phosphatidylglycerol (ditetradec-7-enoyl, n-C14:1) + phosphate | cytosol | 3.1.3.27 | ECOK1357_RS15280 or ECOK1357_RS19630 | -
Phosphatidylserine syntase (n-C14:1) | CDP-1,2-ditetradec-7-enoylglycerol + L-serine → CMP + H+ + phosphatidylserine (ditetradec-7-enoyl, n-C14:1) | cytosol | 2.7.8.8 | ECOK1357_RS14435 | -
Phosphatidylserine decarboxylase (n-C14:1) | H+ + phosphatidylserine (ditetradec-7-enoyl, n-C14:1) → CO2 + phosphatidylethanolamine (ditetradec-7-enoyl, n-C14:1) | cytosol | 4.1.1.65 | ECOK1357_RS03275 | -
Lysophospholipase L1 (2-acylglycerophosphotidate, n-C14:1) | 1-tetradec-7-enoyl-sn-glycerol 3-phosphate + H2O → Glycerol 3-phosphate + H+ + tetradecenoate (n-C14:1) | cytosol | 3.1.1.5 | ECOK1357_RS04960 | -
glycerol-3-phosphate acyltransferase (C16:0) | Glycerol 3-phosphate + Palmitoyl-ACP (n-C16:0ACP) → 1-hexadecanoyl-sn-glycerol 3-phosphate + acyl carrier protein | cytosol | 2.3.1.15 | ECOK1357_RS03835 or (ECOK1357_RS18615 and ECOK1357_RS08510) | -
palmitoyl-1-acylglycerol-3-phosphate O-acyltransferase | 1-hexadecanoyl-sn-glycerol 3-phosphate + Palmitoyl-CoA (n-C16:0CoA) → CoA + 1,2-dihexadecanoyl-sn-glycerol 3-phosphate | cytosol | 2.3.1.51 | ECOK1357_RS08685 | -
CDP-diacylglycerol synthetase (n-C16:0) | CTP + H+ + 1,2-dihexadecanoyl-sn-glycerol 3-phosphate → CDP-1,2-dihexadecanoylglycerol + Diphosphate | cytosol | 2.7.7.41 | ECOK1357_RS20105 or ECOK1357_RS01345 | -
CDP-Diacylglycerol pyrophostatase (n-C16:0) | CDP-1,2-dihexadecanoylglycerol + H2O → CMP + 2 H+ + 1,2-dihexadecanoyl-sn-glycerol 3-phosphate | cytosol | 3.6.1.26 | ECOK1357_RS04475 | -
Phosphatidylglycerol synthase (n-C16:0) | CDP-1,2-dihexadecanoylglycerol + Glycerol 3-phosphate → CMP + H+ + Phosphatidylglycerophosphate (dihexadecanoyl, n-C16:0) | cytosol | 2.7.8.5 | ECOK1357_RS20100 or ECOK1357_RS22690 | -
phosphatidylglycerol phosphate phosphatase (n-C16:0) | H2O + Phosphatidylglycerophosphate (dihexadecanoyl, n-C16:0) → Phosphatidylglycerol (dihexadecanoyl, n-C16:0) + phosphate | cytosol | 3.1.3.27 | ECOK1357_RS15280 or ECOK1357_RS19630 | -
Phosphatidylserine syntase (n-C16:0) | CDP-1,2-dihexadecanoylglycerol + L-serine → CMP + H+ + phosphatidylserine (dihexadecanoyl, n-C16:0) | cytosol | 2.7.8.8 | ECOK1357_RS14435 | -
Phosphatidylserine decarboxylase (n-C16:0) | H+ + phosphatidylserine (dihexadecanoyl, n-C16:0) → CO2 + phosphatidylethanolamine (dihexadecanoyl, n-C16:0) | cytosol | 4.1.1.65 | ECOK1357_RS03275 | -
1-hexadecanoyl-sn-glycerol 3-phosphate O-acyltransferase (n-C16:0) | 1-hexadecanoyl-sn-glycerol 3-phosphate + Palmitoyl-ACP (n-C16:0ACP) → acyl carrier protein + 1,2-dihexadecanoyl-sn-glycerol 3-phosphate | cytosol | 2.3.1.51 | ECOK1357_RS08685 | -
Lysophospholipase L1 (2-acylglycerophosphotidate, n-C16:0) | 1-hexadecanoyl-sn-glycerol 3-phosphate + H2O → Glycerol 3-phosphate + H+ + Hexadecanoate (n-C16:0) | cytosol | 3.1.1.5 | ECOK1357_RS04960 | -
glycerol-3-phosphate acyltransferase (C16:1) | Glycerol 3-phosphate + cis-hexadec-9-enoyl-[acyl-carrier protein] (n-C16:1) → 1-hexadec-9-enoyl-sn-glycerol 3-phosphate + acyl carrier protein | cytosol | 2.3.1.15 | ECOK1357_RS03835 or (ECOK1357_RS08510 and ECOK1357_RS18615) | -
1-hexadec-7-enoyl-sn-glycerol 3-phosphate O-acyltransferase (n-C16:1) | 1-hexadec-9-enoyl-sn-glycerol 3-phosphate + cis-hexadec-9-enoyl-[acyl-carrier protein] (n-C16:1) → acyl carrier protein + 1,2-dihexadec-9-enoyl-sn-glycerol 3-phosphate | cytosol | 2.3.1.51 | ECOK1357_RS08685 | -
CDP-diacylglycerol synthetase (n-C16:1) | CTP + H+ + 1,2-dihexadec-9-enoyl-sn-glycerol 3-phosphate → CDP-1,2-dihexadec-9-enoylglycerol + Diphosphate | cytosol | 2.7.7.41 | ECOK1357_RS20105 or ECOK1357_RS01345 | -
CDP-Diacylglycerol pyrophostatase (n-C16:1) | CDP-1,2-dihexadec-9-enoylglycerol + H2O → CMP + 2 H+ + 1,2-dihexadec-9-enoyl-sn-glycerol 3-phosphate | cytosol | 3.6.1.26 | ECOK1357_RS04475 | -
Phosphatidylglycerol synthase (n-C16:1) | CDP-1,2-dihexadec-9-enoylglycerol + Glycerol 3-phosphate → CMP + H+ + Phosphatidylglycerophosphate (dihexadec-9-enoyl, n-C16:1) | cytosol | 2.7.8.5 | ECOK1357_RS20100 or ECOK1357_RS22690 | -
phosphatidylglycerol phosphate phosphatase (n-C16:1) | H2O + Phosphatidylglycerophosphate (dihexadec-9-enoyl, n-C16:1) → Phosphatidylglycerol (dihexadec-9-enoyl, n-C16:1) + phosphate | cytosol | 3.1.3.27 | ECOK1357_RS15280 or ECOK1357_RS19630 | -
Phosphatidylserine syntase (n-C16:1) | CDP-1,2-dihexadec-9-enoylglycerol + L-serine → CMP + H+ + phosphatidylserine (dihexadec-9-enoyl, n-C16:1) | cytosol | 2.7.8.8 | ECOK1357_RS14435 | -
Phosphatidylserine decarboxylase (n-C16:1) | H+ + phosphatidylserine (dihexadec-9-enoyl, n-C16:1) → CO2 + phosphatidylethanolamine (dihexadec-9enoyl, n-C16:1) | cytosol | 4.1.1.65 | ECOK1357_RS03275 | -
Lysophospholipase L1 (2-acylglycerophosphotidate, n-C16:1) | 1-hexadec-9-enoyl-sn-glycerol 3-phosphate + H2O → Glycerol 3-phosphate + H+ + Hexadecenoate (n-C16:1) | cytosol | 3.1.1.5 | ECOK1357_RS04960 | -
glycerol-3-phosphate acyltransferase (C18:0) | Glycerol 3-phosphate + Octadecanoyl-ACP (n-C18:0ACP) → 1-octadecanoyl-sn-glycerol 3-phosphate + acyl carrier protein | cytosol | 2.3.1.15 | ECOK1357_RS03835 or (ECOK1357_RS18615 and ECOK1357_RS08510) | -
stearoyl-1-acylglycerol-3-phosphate O-acyltransferase | 1-octadecanoyl-sn-glycerol 3-phosphate + Stearoyl-CoA (n-C18:0CoA) → CoA + 1,2-dioctadecanoyl-sn-glycerol 3-phosphate | cytosol | 2.3.1.51 | ECOK1357_RS08685 | -
CDP-diacylglycerol synthetase (n-C18:0) | CTP + H+ + 1,2-dioctadecanoyl-sn-glycerol 3-phosphate → CDP-1,2-dioctadecanoylglycerol + Diphosphate | cytosol | 2.7.7.41 | ECOK1357_RS20105 or ECOK1357_RS01345 | -
CDP-Diacylglycerol pyrophostatase (n-C18:0) | CDP-1,2-dioctadecanoylglycerol + H2O → CMP + 2 H+ + 1,2-dioctadecanoyl-sn-glycerol 3-phosphate | cytosol | 3.6.1.26 | ECOK1357_RS04475 | -
Phosphatidylglycerol synthase (n-C18:0) | CDP-1,2-dioctadecanoylglycerol + Glycerol 3-phosphate → CMP + H+ + Phosphatidylglycerophosphate (dioctadecanoyl, n-C18:0) | cytosol | 2.7.8.5 | ECOK1357_RS20100 or ECOK1357_RS22690 | -
phosphatidylglycerol phosphate phosphatase (n-C18:0) | H2O + Phosphatidylglycerophosphate (dioctadecanoyl, n-C18:0) → Phosphatidylglycerol (dioctadecanoyl, n-C18:0) + phosphate | cytosol | 3.1.3.27 | ECOK1357_RS15280 or ECOK1357_RS19630 | -
Phosphatidylserine syntase (n-C18:0) | CDP-1,2-dioctadecanoylglycerol + L-serine → CMP + H+ + phosphatidylserine (dioctadecanoyl, n-C18:0) | cytosol | 2.7.8.8 | ECOK1357_RS14435 | -
Phosphatidylserine decarboxylase (n-C18:0) | H+ + phosphatidylserine (dioctadecanoyl, n-C18:0) → CO2 + phosphatidylethanolamine (dioctadecanoyl, n-C18:0) | cytosol | 4.1.1.65 | ECOK1357_RS03275 | -
1-octadecanoyl-sn-glycerol 3-phosphate O-acyltransferase (n-C18:0) | 1-octadecanoyl-sn-glycerol 3-phosphate + Octadecanoyl-ACP (n-C18:0ACP) → acyl carrier protein + 1,2-dioctadecanoyl-sn-glycerol 3-phosphate | cytosol | 2.3.1.51 | ECOK1357_RS08685 | -
Lysophospholipase L1 (2-acylglycerophosphotidate, n-C18:0) | 1-octadecanoyl-sn-glycerol 3-phosphate + H2O → Glycerol 3-phosphate + H+ + octadecanoate (n-C18:0) | cytosol | 3.1.1.5 | ECOK1357_RS04960 | -
glycerol-3-phosphate acyltransferase (C18:1) | Glycerol 3-phosphate + cis-octadec-11-enoyl-[acyl-carrier protein] (n-C18:1) → 1-octadec-11-enoyl-sn-glycerol 3-phosphate + acyl carrier protein | cytosol | 2.3.1.15 | ECOK1357_RS03835 or (ECOK1357_RS18615 and ECOK1357_RS08510) | -
1-octadec-7-enoyl-sn-glycerol 3-phosphate O-acyltransferase (n-C18:1) | 1-octadec-11-enoyl-sn-glycerol 3-phosphate + cis-octadec-11-enoyl-[acyl-carrier protein] (n-C18:1) → acyl carrier protein + 1,2-dioctadec-11-enoyl-sn-glycerol 3-phosphate | cytosol | 2.3.1.51 | ECOK1357_RS08685 | -
CDP-diacylglycerol synthetase (n-C18:1) | CTP + H+ + 1,2-dioctadec-11-enoyl-sn-glycerol 3-phosphate → CDP-1,2-dioctadec-11-enoylglycerol + Diphosphate | cytosol | 2.7.7.41 | ECOK1357_RS01345 or ECOK1357_RS20105 | -
CDP-Diacylglycerol pyrophostatase (n-C18:1) | CDP-1,2-dioctadec-11-enoylglycerol + H2O → CMP + 2 H+ + 1,2-dioctadec-11-enoyl-sn-glycerol 3-phosphate | cytosol | 3.6.1.26 | ECOK1357_RS04475 | -
Phosphatidylglycerol synthase (n-C18:1) | CDP-1,2-dioctadec-11-enoylglycerol + Glycerol 3-phosphate → CMP + H+ + Phosphatidylglycerophosphate (dioctadec-11-enoyl, n-C18:1) | cytosol | 2.7.8.5 | ECOK1357_RS22690 or ECOK1357_RS20100 | -
phosphatidylglycerol phosphate phosphatase (n-C18:1) | H2O + Phosphatidylglycerophosphate (dioctadec-11-enoyl, n-C18:1) → Phosphatidylglycerol (dioctadec-11-enoyl, n-C18:1) + phosphate | cytosol | 3.1.3.27 | ECOK1357_RS15280 or ECOK1357_RS19630 | -
Phosphatidylserine syntase (n-C18:1) | CDP-1,2-dioctadec-11-enoylglycerol + L-serine → CMP + H+ + phosphatidylserine (dioctadec-11-enoyl, n-C18:1) | cytosol | 2.7.8.8 | ECOK1357_RS14435 | -
Phosphatidylserine decarboxylase (n-C18:1) | H+ + phosphatidylserine (dioctadec-11-enoyl, n-C18:1) → CO2 + phosphatidylethanolamine (dioctadec-11-enoyl, n-C18:1) | cytosol | 4.1.1.65 | ECOK1357_RS03275 | -
Lysophospholipase L1 (2-acylglycerophosphotidate, n-C18:1) | 1-octadec-11-enoyl-sn-glycerol 3-phosphate + H2O → Glycerol 3-phosphate + H+ + octadecenoate (n-C18:1) | cytosol | 3.1.1.5 | ECOK1357_RS04960 | -
anteisopentadecanoyl-glycerol-3-phosphate O-acyltransferase | fa4coa,Anteiso-C15:0 CoA Anteisopentadecanoyl-CoA + Glycerol 3-phosphate + H+ → 1-anteisopentadecanoyl-sn-glycerol 3-phosphate (12-methyl-tetradecanoyl, anteiso-C15) + CoA | cytosol | 2.3.1.15 | ECOK1357_RS03835 or (ECOK1357_RS08510 and ECOK1357_RS18615) | -
anteisopentadecanoyl-1-acylglycerol-3-phosphate O-acyltransferase | 1-anteisopentadecanoyl-sn-glycerol 3-phosphate (12-methyl-tetradecanoyl, anteiso-C15) + fa4coa,Anteiso-C15:0 CoA Anteisopentadecanoyl-CoA → CoA + H+ + 1,2-dianteisopentadecanoyl-sn-glycerol 3-phosphate (12-methyl-tetradecanoyl, anteiso-C15) | cytosol | 2.3.1.51 | ECOK1357_RS08685 | -
anteisopentadecanoyl-phosphatidate cytidylyltransferase | CTP + H+ + 1,2-dianteisopentadecanoyl-sn-glycerol 3-phosphate (12-methyl-tetradecanoyl, anteiso-C15) → CDP-1,2-dianteisopentadecanoylglycerol (12-methyl-tetradecanoyl, anteiso-C15) + Diphosphate | cytosol | 2.7.7.41 | ECOK1357_RS20105 or ECOK1357_RS01345 | -
anteisopentadecanoyl-CDPdiacylglycerolsn-glycerol-3-phosphate 3-phosphatidyltransferase | CDP-1,2-dianteisopentadecanoylglycerol (12-methyl-tetradecanoyl, anteiso-C15) + Glycerol 3-phosphate → CMP + H+ + Phosphatidylglycerophosphate (12-methyl-tetradecanoyl, anteiso-C15) | cytosol | 2.7.8.5 | ECOK1357_RS22690 or ECOK1357_RS20100 | -
anteisopentadecanoyl-Phosphatidylglycerophosphate phosphohydrolase | H2O + Phosphatidylglycerophosphate (12-methyl-tetradecanoyl, anteiso-C15) → Phosphatidylglycerol (12-methyl-tetradecanoyl, anteiso-C15) + phosphate | cytosol | 3.1.3.27 | ECOK1357_RS15280 or ECOK1357_RS19630 | -
anteisopentadecanoyl-CDPdiacylglycerol-serine O-phosphatidyltransferase | CDP-1,2-dianteisopentadecanoylglycerol (12-methyl-tetradecanoyl, anteiso-C15) + L-serine → CMP + H+ + Phosphatidylserine (12-methyl-tetradecanoyl, anteiso-C15) | cytosol | 2.7.8.8 | ECOK1357_RS14435 | -
anteisopentadecanoyl-phosphatidylserine decarboxylase | H+ + Phosphatidylserine (12-methyl-tetradecanoyl, anteiso-C15) → CO2 + Phosphatidylethanolamine (12-methyl-tetradecanoyl, anteiso-C15) | cytosol | 4.1.1.65 | ECOK1357_RS03275 | -
anteisoheptadecanoyl-glycerol-3-phosphate O-acyltransferase | fa12coa,Anteiso-C17:0 CoA Anteisoheptadecanoyl-CoA + Glycerol 3-phosphate → 1-anteisoheptadecanoyl-sn-glycerol 3-phosphate (14-methyl-hexadecanoyl, anteiso-C17) + CoA | cytosol | 2.3.1.15 | ECOK1357_RS03835 or (ECOK1357_RS08510 and ECOK1357_RS18615) | -
anteisoheptadecanoyl-1-acylglycerol-3-phosphate O-acyltransferase | 1-anteisoheptadecanoyl-sn-glycerol 3-phosphate (14-methyl-hexadecanoyl, anteiso-C17) + fa12coa,Anteiso-C17:0 CoA Anteisoheptadecanoyl-CoA → CoA + 1,2-dianteisoheptadecanoyl-sn-glycerol 3-phosphate (14-methyl-hexadecanoyl, anteiso-C17) | cytosol | 2.3.1.51 | ECOK1357_RS08685 | -
anteisoheptadecanoyl-phosphatidate cytidylyltransferase | CTP + H+ + 1,2-dianteisoheptadecanoyl-sn-glycerol 3-phosphate (14-methyl-hexadecanoyl, anteiso-C17) → CDP-1,2-dianteisoheptadecanoylglycerol (14-methyl-hexadecanoyl, anteiso-C17) + Diphosphate | cytosol | 2.7.7.41 | ECOK1357_RS20105 or ECOK1357_RS01345 | -
anteisoheptadecanoyl-CDPdiacylglycerolsn-glycerol-3-phosphate 3-phosphatidyltransferase | CDP-1,2-dianteisoheptadecanoylglycerol (14-methyl-hexadecanoyl, anteiso-C17) + Glycerol 3-phosphate → CMP + H+ + Phosphatidylglycerophosphate (14-methyl-hexadecanoyl, anteiso-C17) | cytosol | 2.7.8.5 | ECOK1357_RS20100 or ECOK1357_RS22690 | -